Dioxin degradation in Dictyoglomus turgidum (strain Z-1310 / DSM 6724)
Subsystem of Path2Models BMID000000140352, a genome-scale metabolic model of Dictyoglomus turgidum (strain Z-1310 / DSM 6724). It holds 2 reactions and 1 gene.
The model assigns no subsystems; reactions are grouped by the KEGG pathway of their KEGG reaction, so a group may be only a fragment of its pathway. Arrows are two-way because the pipeline did not curate directions.

reaction | equation | compartment | EC | gene rule | PMID
acetaldehyde:NAD+ oxidoreductase (CoA-acetylating) | H(+) + NADH(2-) + acetyl-CoA(4-) <-> CoA + acetaldehyde + NAD(+) | intracellular | 1.2.1.10 | MetaCyc_GH4F_485_MONOMER | -
4-Oxalocrotonate carboxy-lyase | H(+) + (3E)-2-oxohex-3-enedioate <-> CO(2) + 2-Hydroxy-2,4-pentadienoate | intracellular | 4.1.1.77 | - | -